One subsystem of Methanosarcina_barkeri_str._fusaro_SEED_model (yw595/SEED), a genome-scale metabolic model of Methanosarcina barkeri str. Fusaro: 36 reactions and 19 genes.
The model file names no subsystems; reactions are grouped by the subsystem or pathway that their identifiers have in BiGG, VMH, KEGG or MetaCyc, so a group may be only a fragment of its pathway.

reaction | equation | compartment | EC | gene rule | PMID
Carbon-dioxide:L-glutamine amido-ligase (ADP-forming, | H2O + 2 ATP + L-Glutamine + H2CO3 -> 2 ADP + Phosphate + L-Glutamate + H+ + Carbamoylphosphate | cytosol | 6.3.5.5 | MBd0979andMBd0980 | -
Carbamoyl-phosphate:L-aspartate carbamoyltransferase | L-Aspartate + Carbamoylphosphate -> Phosphate + 2 H+ + N-Carbamoyl-L-aspartate | cytosol | 2.1.3.2 | MBd4440 | -
(S)-Dihydroorotate amidohydrolase | H2O + S-Dihydroorotate <-> H+ + N-Carbamoyl-L-aspartate | cytosol | 3.5.2.3 | unknown gene | -
Cytosine aminohydrolase | H2O + H+ + Cytosine -> NH3 + Uracil | cytosol | 3.5.4.1 | MBd2727orMBd2908 | -
deoxyuridine:orthophosphate 2-deoxy-D-ribosyltransferase | Phosphate + H+ + Deoxyuridine <-> Uracil + deoxyribose-1-phosphate | cytosol | 2.4.2.1 | MBd2272 | -
Uracil hydro-lyase (adding D-ribose 5-phosphate) | Uracil + ribose-5-phosphate <-> H2O + Pseudouridine 5'-phosphate | cytosol | 4.2.1.70 | MBd1520orMBd2497 | -
Thymidine:orthophosphate deoxyribosyltransferase | Phosphate + H+ + Thymidine <-> Thymine + deoxyribose-1-phosphate | cytosol | 2.4.2.2, 2.4.2.4 | MBd2272 | -
ATP:CMP phosphotransferase | ATP + CMP <-> ADP + CDP | cytosol | 2.7.4.14, 2.7.4.25 | MBd1519 | -
ATP:nucleoside-diphosphate phosphatransferase | ATP + CDP <-> ADP + CTP | cytosol | 2.7.4.6 | MBd0062 | -
CTP diphosphohydrolase | H2O + CTP -> Phosphate + H+ + CDP | cytosol | 3.6.1.5 | MBd3114 | -
2'-Deoxycytidine diphosphate:oxidized-thioredoxin 2'-oxidoreductase | CDP + trdrd -> H2O + dCDP + trdox | cytosol | 1.17.4.1 | MBd1454 | -
ATP:CMP phosphotransferase | ATP + dCMP <-> ADP + dCDP | cytosol | 2.7.4.14, 2.7.4.25 | MBd1519 | -
ATP:nucleoside-diphosphate phosphatransferase | ATP + dCDP <-> ADP + dCTP | cytosol | 2.7.4.6 | MBd0062 | -
dCTP aminohydrolase | H2O + H+ + dCTP -> NH3 + dUTP | cytosol | 3.5.4.13 | MBd4181andMBd4359 | -
ATP:nucleoside-diphosphate phosphatransferase | ATP + dUDP <-> ADP + dUTP | cytosol | 2.7.4.6 | MBd0062 | -
dUTP nucleotidohydrolase | H2O + dUTP -> Phosphate + H+ + dUDP | cytosol | 3.6.1.39 | MBd3114 | -
ATP:dTMP phosphotransferase | ATP + dUMP <-> ADP + dUDP | cytosol | 2.7.4.4 | MBd4369 | -
TRDR | NADPH + H+ + trdox -> NADP + trdrd | cytosol | 1.8.1.9 | MBd0774orMBd1062orMBd4719 | -
2'-Deoxyuridine 5'-diphosphate:oxidized-thioredoxin | UDP + trdrd -> H2O + dUDP + trdox | cytosol | 1.17.4.1 | MBd1454 | -
Ribonucleotide reductase: CTP | CTP + trdrd -> H2O + dCTP + trdox | cytosol | 1.17.4.2 | MBd3342 | -
Ribonucleotide reductase: UTP | UTP + trdrd -> H2O + dUTP + trdox | cytosol | 1.17.4.2 | MBd3342 | -
dCMP aminohydrolase | H2O + H+ + dCMP <-> NH3 + dUMP | cytosol | 3.5.4.12 | MBd4031 | -
5,10-Methylenetetrahydrofolate:dUMP C-methyltransferase | 5-10-Methylenetetrahydrofolate + dUMP -> dTMP + Dihydrofolate | cytosol | 2.1.1.45 | MBd2326orMBd4060 | -
ATP:dTMP phosphotransferase | ATP + dTMP <-> ADP + dTDP | cytosol | 2.7.4.9 | MBd3520 | -
ATP:nucleoside-diphosphate phosphatransferase | ATP + dTDP <-> ADP + TTP | cytosol | 2.7.4.6 | MBd0062 | -
dTTP nucleotidohydrolase | H2O + TTP -> Phosphate + H+ + dTDP | cytosol | 3.6.1.5 | MBd3114 | -
5,6-Dihydrouracil amidohydrolase | H2O + Hydrouracil -> H+ + 3-Ureidopropanoate | cytosol | 3.5.2.2 | MBd3493orMBd3492orMBd2012orMBd0729orMBd0727 | -
5,6-Dihydrothymine amidohydrolase | H2O + Dihydrothymine -> H+ + 3-Ureidoisobutyrate | cytosol | 3.5.2.2 | MBd3493orMBd3492orMBd2012orMBd0729orMBd0727 | -
ATP:nucleoside-diphosphate phosphatransferase | ATP + UDP <-> ADP + UTP | cytosol | 2.7.4.6 | MBd0062 | -
UTP:ammonia ligase(ADP-forming) | ATP + NH3 + UTP -> ADP + Phosphate + CTP + 2 H+ | cytosol | 6.3.4.2 | MBd1550 | -
UTP:ammonia ligase(ADP-forming) | H2O + ATP + L-Glutamine + UTP -> ADP + Phosphate + L-Glutamate + CTP + 2 H+ | cytosol | 6.3.4.2 | MBd1550 | -
UTP diphosphohydrolase | H2O + UTP -> Phosphate + UDP + H+ | cytosol | 3.6.1.5 | MBd3114 | -
Orotidine-5'-phosphate carboxy-lyase | H+ + Orotidylic acid -> CO2 + UMP | cytosol | 4.1.1.23 | MBd0562 | -
ATP:nucleoside-phosphate phosphotransferase | ATP + UMP <-> ADP + UDP | cytosol | 2.7.4.4 | (MBd1519) or (MBd4369) | -
Orotidine-5'-phosphate:pyrophosphate phosphoribosyltransferase | PPi + Orotidylic acid <-> PRPP + Orotate | cytosol | 2.4.2.10 | unknown gene | -
ATP:thymidine 5'-phosphotransferase | ATP + Thymidine -> ADP + dTMP | cytosol | 2.7.1.21 | MBd3520 | -

Subsystem: Pyrimidine metabolism